MegaModel for ASV00012 from 7 GCFs (ModelSEED/ProjectNotebooks): Reactions with no subsystem
Organism: an organism or community that the file does not name
13 reactions and 15 genes.

1. apolipoprotein N acyl transferase (APAT), EC 2.3.1.-
   2,3,4,5-Tetrahydrodipicolinate + Acetyl-CoA + H2O <-> N Acetyl L 2 amino 6 oxopimelate + CoA  (cytosol)
   Genes: HMPREF0981_RS14455

2. 4-carboxymuconolactone decarboxylase (CMLDC), EC 4.1.1.44
   2-Carboxy-2,5-dihydro-5-oxofuran-2-acetate + H+ -> 5-Oxo-4,5-dihydrofuran-2-acetate + CO2  (cytosol)
   Genes: HMPREF0981_RS00645

3. Stearoyl-glycerol-3-phosphate O-acyltransferase (SGAT)
   Glycerol 3-phosphate + Stearoyl-CoA (n-C18:0CoA) -> 1-octadecanoyl-sn-glycerol 3-phosphate + CoA  (cytosol)
   Genes: unknown gene and HMPREF0981_RS07450

4. L-Serine Ammonia-Lyase Ec:4.3.1.17 (r0060)
   L-serine -> Ammonium + Pyruvate  (cytosol)
   Genes: HMPREF0981_RS07115 and HMPREF0981_RS07115

5. ATP:AMP Phosphotransferase Ec:2.7.4.11 (r0345)
   ATP + dAMP(2-) <-> ADP + dADP  (cytosol)
   Genes: HMPREF0981_RS16290

6. D-Glyceraldehyde:NAD+ Oxidoreductase Ec:1.2.1.3 (r0392)
   D-Glyceraldehyde + H2O + NAD+ <-> D-glycerate + 2 H+ + NADH  (cytosol)
   Genes: HMPREF0981_RS18865

7. ATP:(R)-Glycerate 3-Phosphotransferase Ec:2.7.1.31 (r0339)
   ATP + D-glycerate -> 3-Phospho-D-glycerate + ADP + H+  (cytosol)
   Genes: HMPREF0981_RS20335 or HMPREF0981_RS01690

8. Xanthine:NAD+ Oxidoreductase (r0502), EC 1.17.1.4
   H2O + NAD+ + Xanthine -> Urate + H+ + NADH  (cytosol)
   Genes: unknown gene and HMPREF0981_RS14800 and HMPREF0981_RS14805

9. 2-Deoxy-D-Ribose 1-Phosphate 1, 5-Phosphomutase Ec:5.4.2.7 (r0570)
   2-Deoxy-D-ribose 1-phosphate <-> 2-deoxy-D-ribose 5-phosphate(2-)  (cytosol)
   Genes: HMPREF0981_RS11110

10. (R)-4-Phosphopantothenate:L-Cysteine Ligase Ec:6.3.2.5 (r0671)
   D-4-Phosphopantothenate + CTP + L-cysteine -> N-((R)-4-Phosphopantothenoyl)-L-cysteine + CMP + H+ + Diphosphate  (cytosol)
   Genes: HMPREF0981_RS11955

11. bio1
   0.0030965 10-Formyltetrahydrofolate + 0.0030965 2-Demethylmenaquinone 8 + 0.0030965 5-Methyltetrahydrofolate + 0.0030965 acyl carrier protein + 0.025011 Peptidoglycan polymer (n subunits) + 0.0030965 Adenosylcobalamin + 0.42793 L-alanine + 0.0030965 S-Adenosyl-L-methionine + 0.2467 L-arginine + 0.20083 L-asparagine + 0.20083 L-aspartate + 40.1102 ATP + 0.0030965 calcium(2+) + 0.0030965 Chloride + 0.010648 cardiolipin (tetraoctadecanoyl, n-C18:0) + 0.010648 cardiolipin (14-methyl-hexadecanoyl, anteiso-C17) + 0.010648 cardiolipin (15-methyl-hexadecanoyl, iso-C17) + 0.0030965 CoA + 0.0030965 Co2+ + 0.084104 CTP + 0.0030965 Cu2+ + 0.076147 L-cysteine + 0.017688 dATP + 0.014355 dCTP + 0.014355 dGTP + DNA replication + 0.017688 dTTP + 0.0030965 FAD + 0.0030965 Fe2+ + 0.0030965 Fe3+ + 0.21909 L-glutamine + 0.21909 L-glutamate + 0.50987 Glycine + 0.001806 glycerol teichoic acid (n=45), linked, unsubstituted + 0.001806 glycerol teichoic acid (n=45), linked, D-ala substituted + 0.001806 glycerol teichoic acid (n=45), linked, glucose substituted + 0.0030965 Reduced glutathione + 0.13541 GTP + 35.5403 H2O + 0.079264 L-histidine + 0.2418 L-isoleucine + 0.0030965 potassium + 0.37539 L-leucine + 0.28544 L-lysine + 0.1278 L-methionine + 0.0030965 magnesium + 0.0030965 Mn2+ + 0.0030965 Menaquinone 8 + 0.0030965 NAD+ + 0.0030965 NADP+ + 0.010648 phosphatidylethanolamine (dioctadecanoyl, n-C18:0) + 0.010648 Phosphatidylethanolamine (14-methyl-hexadecanoyl, anteiso-C17) + 0.010648 Phosphatidylethanolamine (15-methyl-hexadecanoyl, iso-C17) + 0.010648 Phosphatidylglycerol (dioctadecanoyl, n-C18:0) + 0.010648 Phosphatidylglycerol (14-methyl-hexadecanoyl, anteiso-C17) + 0.010648 Phosphatidylglycerol (15-methyl-hexadecanoyl, iso-C17) + 0.15452 L-phenylalanine + 0.0030965 Protoheme + 0.18435 L-proline + Protein biosynthesis + 0.0030965 Putrescine + 0.0030965 Pyridoxal 5-phosphate + 0.0030965 Ubiquinone-8 + 0.0030965 Riboflavin + RNA transcription + 0.17946 L-serine + 0.0030965 Siroheme + 0.0030965 sulfate + 0.0030965 Spermidine + 0.001885 minor teichoic acid (acetylgalactosamine glucose phosphate, n=30) + 0.0030965 5,6,7,8-Tetrahydrofolate + 0.0030965 Thiamine diphosphate + 0.21107 L-threonine + 0.047202 L-tryptophan + 0.12068 L-tyrosine + 0.025011 Undecaprenyl diphosphate + 0.090832 UTP + 0.35223 L-valine + 0.0030965 Zinc -> 0.025011 Peptidoglycan polymer (n-1 subunits) + 40 ADP + 0.0030965 apoprotein + Produced biomass + 0.0030965 Cobinamide + 0.0030965 5,6-Dimethylbenzimidazole + 40 H+ + 39.9969 phosphate + 0.4846 Diphosphate  (cytosol)

12. O-Acetyl-L-homoserine acetate-lyase (AHSERL3), EC 2.5.1.49
   Reduced thioredoxin + thiosulfate(2-) + O-Acetyl-L-homoserine <-> Sulfite + Oxidized thioredoxin + Acetate + H+ + L-homocysteine  (cytosol)
   Genes: HMPREF0981_RS20715 or HMPREF0981_RS09820

13. Peptide-methionine thioredoxin-disulfide S-oxidoreductase (TRDOXOX)
   Peptide-L-methionine + H2O + Oxidized thioredoxin <-> Peptide-L-methionine (R)-S-oxide + Reduced thioredoxin  (cytosol)
   Genes: HMPREF0981_RS01720